One subsystem of Bartonella_bacilliformis_KC583_SEED_model (yw595/SEED), a genome-scale metabolic model of Bartonella bacilliformis KC583: 6 reactions and 7 genes.

1. N-Succinyl-LL-2,6-diaminoheptanedioate amidohydrolase, EC 3.5.1.18
   H2O + N-Succinyl-L-2,6-diaminopimelate ⇌ Succinate + LL-2,6-Diaminopimelate  (cytosol)
   Genes: peg.118

2. LL-2,6-Diaminoheptanedioate 2-epimerase, EC 5.1.1.7
   LL-2,6-Diaminopimelate ⇌ meso-2,6-Diaminopimelate  (cytosol)
   Genes: (peg.477) or (peg.995)

3. meso-2,6-Diaminoheptanedioate carboxy-lyase, EC 4.1.1.20
   H+ + meso-2,6-Diaminopimelate → CO2 + L-Lysine  (cytosol)
   Genes: peg.1028

4. Succinyl-CoA:2,3,4,5-tetrahydropyridine-2,6-dicarboxylate, EC 2.3.1.117
   H2O + Succinyl-CoA + tetrahydrodipicolinate ⇌ CoA + N-Succinyl-L-2-amino-6-oxopimelate  (cytosol)
   Genes: peg.105

5. 2,3,4,5-Tetrahydrodipicolinate:NADP+ oxidoreductase, EC 1.3.1.26
   NADP + tetrahydrodipicolinate ⇌ NADPH + H+ + Dihydrodipicolinate  (cytosol)
   Genes: peg.644

6. L-Aspartate-4-semialdehyde hydro-lyase (adding pyruvate and, EC 4.2.1.52
   Pyruvate + L-Aspartate4-semialdehyde → 2 H2O + H+ + Dihydrodipicolinate  (cytosol)
   Genes: peg.158

Subsystem: Lysine Biosynthesis DAP Pathway